Peptidoglycan biosynthesis in Bacillus megaterium (strain DSM 319)
Subsystem of Path2Models BMID000000141574, a genome-scale metabolic model of Bacillus megaterium (strain DSM 319). It holds 16 reactions and 27 genes.
The model assigns no subsystems; reactions are grouped by the KEGG pathway of their KEGG reaction, so a group may be only a fragment of its pathway. Arrows are two-way because the pipeline did not curate directions.

1. UDP-N-acetylmuramoyl-L-alanyl-D-glutamyl-meso-2,6-diaminoheptanedioate:D-alanyl-D-alanine ligase(ADP-forming) (MNXR5251_i), EC 6.3.2.10, 6.3.2.15
   H(+) + UDP-N-acetylmuramoyl-L-alanyl-D-glutamyl-6-carboxy-L-lysyl-D-alanyl-D-alanine + ADP + phosphate <-> UDP-N-acetylmuramoyl-L-alanyl-D-gamma-glutamyl-meso-2,6-diaminoheptanedioate(4-) + ATP + D-alanyl-D-alanine  (intracellular)
   Genes: BMD_0214 or MetaCyc_GIVX_214_MONOMER or MetaCyc_GIVX_784_MONOMER
   KEGG R04617

2. D-alanine:D-alanine ligase (ADP-forming) (MNXR614_i), EC 6.3.2.4
   H(+) + D-alanyl-D-alanine + ADP + phosphate <-> 2 D-alanine zwitterion + ATP  (intracellular)
   Genes: BMD_0213 or MetaCyc_GIVX_213_MONOMER
   KEGG R01150

3. UDP-N-acetylmuramoyl-L-alanyl-D-glutamyl-L-lysine:alanyl-D-alanine ligase (ADP-forming) (MNXR56012_i), EC 6.3.2.10
   H(+) + ADP + UDP-N-acetyl-alpha-D-muramoyl-L-alanyl-gamma-D-glutamyl-L-lysyl-D-alanyl-D-alanine + phosphate <-> ATP + D-alanyl-D-alanine + UDP-N-acetylmuramoyl-L-alanyl-D-gamma-glutamyl-L-lysine(3-)  (intracellular)
   Genes: BMD_0214
   KEGG R04573

4. UDP-N-acetylmuramoyl-L-alanyl-D-glutamate:L-lysine gamma-ligase (ADP-forming) (MNXR55972_i), EC 6.3.2.7
   H(+) + ADP + UDP-N-acetylmuramoyl-L-alanyl-D-gamma-glutamyl-L-lysine(3-) + phosphate <-> ATP + L-lysinium(1+) + UDP-N-acetylmuramoyl-L-alanyl-D-glutamate(4-)  (intracellular)
   Genes: MetaCyc_GIVX_4267_MONOMER
   KEGG R02786

5. UDP-N-acetylmuramoyl-L-alanyl-D-glutamate:(L)-meso-2,6-diaminoheptanedioate gamma-ligase (ADP-forming) (MNXR5186_i), EC 6.3.2.13
   H(+) + UDP-N-acetylmuramoyl-L-alanyl-D-gamma-glutamyl-meso-2,6-diaminoheptanedioate(4-) + ADP + phosphate <-> ATP + meso-2,6-diaminopimelic acid dizwitterion + UDP-N-acetylmuramoyl-L-alanyl-D-glutamate(4-)  (intracellular)
   Genes: BMD_4267 or MetaCyc_GIVX_2109_MONOMER or MetaCyc_GIVX_2110_MONOMER or MetaCyc_GIVX_4267_MONOMER
   KEGG R02788

6. UDP-N-acetylmuramoyl-L-alanine:D-glutamate ligase(ADP-forming) (MNXR5205_i), EC 6.3.2.9
   H(+) + ADP + phosphate + UDP-N-acetylmuramoyl-L-alanyl-D-glutamate(4-) <-> UDP-N-acetylmuramoyl-L-alaninate(3-) + ATP + D-glutamate  (intracellular)
   Genes: BMD_4265 or MetaCyc_GIVX_4265_MONOMER
   KEGG R02783

7. UDP-N-acetylmuramate:L-alanine ligase (ADP-forming) (MNXR55986_i), EC 6.3.2.8
   H(+) + UDP-N-acetylmuramoyl-L-alaninate(3-) + ADP + phosphate <-> ATP + L-alanine zwitterion + UDP-N-acetyl-alpha-D-muramate  (intracellular)
   Genes: BMD_4810 or MetaCyc_GIVX_4810_MONOMER
   KEGG R03193

8. UDP-N-acetylmuramate:NADP+ oxidoreductase (MNXR56251_i), EC 1.1.1.158
   H(+) + NADH(2-) + UDP-N-acetyl-3-O-(1-carboxylatovinyl)-alpha-D-glucosamine <-> UDP-N-acetyl-alpha-D-muramate + NAD(+)  (intracellular)
   Genes: BMD_4263
   KEGG R03191

9. UDP-N-acetylmuramate:NADP+ oxidoreductase (MNXR55988_i), EC 1.1.1.158
   H(+) + UDP-N-acetyl-3-O-(1-carboxylatovinyl)-alpha-D-glucosamine + NADPH <-> NADP(+) + UDP-N-acetyl-alpha-D-muramate  (intracellular)
   Genes: BMD_4263 or MetaCyc_GIVX_4263_MONOMER
   KEGG R03192

10. undecaprenyl-diphosphate phosphohydrolase (MNXR56541_i), EC 3.6.1.27
   H2O + Undecaprenyl diphosphate <-> H(+) + ditrans,octacis-undecaprenyl phosphate + phosphate  (intracellular)
   Genes: BMD_0452 or BMD_3151 or MetaCyc_GIVX_3151_MONOMER
   KEGG R05627

11. UDPMurAc(oyl-L-Ala-D-gamma-Glu-L-Lys-D-Ala-D-Ala):undecaprenyl-phosphate phospho-N-acetylmuramoyl-pentapeptide-transferase (MNXR59903_i), EC 2.7.8.13
   undecaprenyldiphosphonato-N-acetylmuramoyl-L-alanyl-D-gamma-glutamyl-L-lysyl-D-alanyl-D-alanine + UMP(2-) <-> UDP-N-acetyl-alpha-D-muramoyl-L-alanyl-gamma-D-glutamyl-L-lysyl-D-alanyl-D-alanine + ditrans,octacis-undecaprenyl phosphate  (intracellular)
   Genes: BMD_4266
   KEGG R05629

12. UDP-N-acetylmuramoyl-L-alanyl-gamma-D-glutamyl-meso-2,6-diaminopimeloyl-D-alanyl-D-alanine:undecaprenyl-phosphate phospho-N-acetylmuramoyl-pentapeptide-transferase (MNXR36199_i), EC 2.7.8.13
   UDP-N-acetylmuramoyl-L-alanyl-D-glutamyl-6-carboxy-L-lysyl-D-alanyl-D-alanine + ditrans,octacis-undecaprenyl phosphate <-> N-acetylmuramoyl-L-alanyl-D-glutamyl-meso-2,6-diaminopimelyl-D-alanyl-D-alanine-diphosphoundecaprenol + UMP(2-)  (intracellular)
   Genes: BMD_4266 or MetaCyc_GIVX_4266_MONOMER
   KEGG R05630

13. UDP-N-acetyl-D-glucosamine:undecaprenyl-diphospho-N-acetylmuramoyl-L-alanyl-gamma-D-glutamyl-meso-2,6-diaminopimeloyl-D-alanyl-D-alanine 4-beta-N-acetylglucosaminlytransferase (MNXR55985_i), EC 2.4.1.227
   H(+) + N-acetylmuramoyl-L-alanyl-D-glutamyl-meso-2,6-diaminopimelyl-D-alanyl-D-alanine-diphosphoundecaprenyl-N-acetylglucosamine + UDP <-> N-acetylmuramoyl-L-alanyl-D-glutamyl-meso-2,6-diaminopimelyl-D-alanyl-D-alanine-diphosphoundecaprenol + UDP-N-acetyl-alpha-D-glucosamine(2-)  (intracellular)
   Genes: BMD_3054 or MetaCyc_GIVX_3054_MONOMER
   KEGG R05032, R06174

14. Phosphoenolpyruvate:UDP-N-acetyl-D-glucosamine 1-carboxyvinyl-transferase (MNXR55980_i), EC 2.5.1.7
   UDP-N-acetyl-alpha-D-glucosamine(2-) + phosphoenolpyruvate <-> UDP-N-acetyl-3-O-(1-carboxylatovinyl)-alpha-D-glucosamine + phosphate  (intracellular)
   Genes: BMD_5130 or BMD_5159 or MetaCyc_GIVX_5130_MONOMER or MetaCyc_GIVX_5159_MONOMER
   KEGG R00660

15. UDP-N-acetyl-D-glucosamine:N-acetyl-alpha-D-muramyl(oyl-L-Ala-gamma-D-Glu-L-Lys-D-Ala-D-Ala)-diphosphoundecaprenol 4-beta-N-acetylglucosaminlytransferase (MNXR55984_i), EC 2.4.1.227
   H(+) + undecaprenyldiphosphonato-N-acetyl-(N-acetylglucosaminyl)muramoyl-L-alanyl-gamma-D-glutamyl-L-lysyl-D-alanyl-D-alanine + UDP <-> undecaprenyldiphosphonato-N-acetylmuramoyl-L-alanyl-D-gamma-glutamyl-L-lysyl-D-alanyl-D-alanine + UDP-N-acetyl-alpha-D-glucosamine(2-)  (intracellular)
   Genes: BMD_3054 or MetaCyc_GIVX_3054_MONOMER
   KEGG R05662, R06173

16. ATP:undecaprenol phosphotransferase (MNXR33795_i), EC 2.7.1.66
   H(+) + ADP + ditrans,octacis-undecaprenyl phosphate <-> ATP + di-trans,poly-cis-undecaprenol  (intracellular)
   Genes: MetaCyc_GIVX_452_MONOMER
   KEGG R05626